Cardiolipin Biosynthesis CL(10:0/16:0/a-17:0/i-17:0) (SMP0178268, PW179960)

Organism: Homo sapiens
Category: Metabolic

Description
Cardiolipin (CL) is an important component of the inner mitochondrial membrane where it constitutes about 20% of the total lipid composition. It is essential for the optimal function of numerous enzymes that are involved in mitochondrial energy metabolism (Wikipedia). Cardiolipin biosynthesis occurs mainly in the mitochondria, but there also exists an alternative synthesis route for CDP-diacylglycerol that takes place in the endoplasmic reticulum. This second route may supplement this pathway. All membrane-localized enzymes are coloured dark green in the image. First, dihydroxyacetone phosphate (or glycerone phosphate) from glycolysis is used by the cytosolic enzyme glycerol-3-phosphate dehydrogenase [NAD(+)] to synthesize sn-glycerol 3-phosphate. Second, the mitochondrial outer membrane enzyme glycerol-3-phosphate acyltransferase esterifies an acyl-group to the sn-1 position of sn-glycerol 3-phosphate to form 1-acyl-sn-glycerol 3-phosphate (lysophosphatidic acid or LPA). Third, the enzyme 1-acyl-sn-glycerol-3-phosphate acyltransferase converts LPA into phosphatidic acid (PA or 1,2-diacyl-sn-glycerol 3-phosphate) by esterifying an acyl-group to the sn-2 position of the glycerol backbone. PA is then transferred to the inner mitochondrial membrane to continue cardiolipin synthesis. Fourth, magnesium-dependent phosphatidate cytidylyltransferase catalyzes the conversion of PA into CDP-diacylglycerol. Fifth, CDP-diacylglycerol--glycerol-3-phosphate 3-phosphatidyltransferase synthesizes phosphatidylglycerophosphate (PGP). Sixth, phosphatidylglycerophosphatase and protein-tyrosine phosphatase dephosphorylates PGP to form phosphatidylglycerol (PG). Last, cardiolipin synthase catalyzes the synthesis of cardiolipin by transferring a phosphatidyl group from a second CDP-diacylglycerol to PG. It requires a divalent metal cation cofactor.

Reactions among these elements
1. Dihydroxyacetone phosphate + NADH => Glycerol 3-phosphate + NAD; enzyme: Glycerol-3-phosphate dehydrogenase [NAD(+)], cytoplasmic (GPD1)
2. Decanoyl-CoA + Glycerol 3-phosphate => Coenzyme A + LysoPA(10:0/0:0); enzyme: Glycerol-3-phosphate acyltransferase (GPAM), glycerol-3-phosphate acyltransferase

Proteins
Glycerol-3-phosphate dehydrogenase [NAD(+)], cytoplasmic (GPD1, P21695); 1-Acyl-sn-glycerol-3-phosphate acyltransferase epsilon (AGPAT5, Q9NUQ2); Phosphatidate cytidylyltransferase 2 (CDS2, O95674); CDP-diacylglycerol--glycerol-3-phosphate 3-phosphatidyltransferase, mitochondrial (PGS1, Q32NB8); Phosphatidylglycerophosphatase and protein-tyrosine phosphatase 1 (PTPMT1, Q8WUK0); Cardiolipin synthase (CRLS1, Q9UJA2); Glycerol-3-phosphate acyltransferase

Genes in the diagram
GPAM

Metabolites
CDP-DG(10:0/16:0); CDP-DG(a-17:0/i-17:0); Coenzyme A; Cytidine monophosphate; Cytidine triphosphate; Decanoyl-CoA; Dihydroxyacetone phosphate; Glycerol 3-phosphate; Hydrogen Ion; LysoPA(10:0/0:0); NAD; NADH; PA(10:0/16:0); PG(16:0/16:0); PGP(10:0/16:0); Phosphate; Pyrophosphate; Water

References
PMID 16678169, PMID 21173190, PMID 22409430, PMID 18238778, PMID 16460752, PMID 24549054, PMID 7772607, PMID 14702039, PMID 17974005